Pathway: 2-Oxocarboxylic acid metabolism - Arthrobacter sp. UKPF54-2
KEGG pathway artu01210
Organism: Arthrobacter sp. UKPF54-2 (Prokaryotes > Bacteria > Actinomycetota > Arthrobacter)
Projected from a reference pathway through KEGG orthologs, so not all of it need apply to this organism.
Only part of this genome's gene assignments is listed here.
Class: Pathway map

2-Oxocarboxylic acids, also called 2-oxo acids and alpha-keto acids, are the most elementary set of metabolites that includes pyruvate (2-oxopropanoate), 2-oxobutanoate, oxaloacetate (2-oxosuccinate) and 2-oxoglutarate. This diagram illustrates the architecture of chain extension and modification reaction modules for 2-oxocarboxylic acids. The chain extension module RM001 is a tricarboxylic pathway where acetyl-CoA derived carbon is used to extend the chain length by one. The chain modification modules RM002 (including RM032) and RM033, together with a reductive amination step (RC00006 or RC00036), generate basic and branched-chain amino acids, respectively. The modification module RM030 is used in the biosynthesis of glucosinolates, a class of plant secondary metabolites, for conversion to oxime followed by addition of thio-glucose moiety. Furthermore, the chain extension from 2-oxoadipate to 2-oxosuberate is followed by coenzyme B biosynthesis in methonogenic archaea.

## Valine/isoleucine biosynthesis, pyruvate => valine / 2-oxobutanoate => isoleucine (module M00019, complete in this genome)
(1) Pyruvate => (S)-2-Acetolactate. (S)-2-Acetolactate + CO2 <=> 2 Pyruvate (R00226, EC 2.2.1.6). Catalysed by acetolactate synthase I/II/III large subunit: E7Y32_01995; acetolactate synthase I/III small subunit: ilvN (E7Y32_11610).
(2) (S)-2-Acetolactate <=> 3-Hydroxy-3-methyl-2-oxobutanoic acid (R05071, EC 1.1.1.86). Catalysed by ketol-acid reductoisomerase: ilvC (E7Y32_11615).
(3) 3-Hydroxy-3-methyl-2-oxobutanoic acid => (R)-2,3-Dihydroxy-3-methylbutanoate. (R)-2,3-Dihydroxy-3-methylbutanoate + NADP+ <=> 3-Hydroxy-3-methyl-2-oxobutanoic acid + NADPH + H+ (R04440, EC 1.1.1.86). Catalysed by ketol-acid reductoisomerase: ilvC.
Alternative to steps 2-3: (S)-2-Acetolactate => (R)-2,3-Dihydroxy-3-methylbutanoate. (R)-2,3-Dihydroxy-3-methylbutanoate + NADP+ <=> (S)-2-Acetolactate + NADPH + H+ (R04439, EC 1.1.1.86). Catalysed by ketol-acid reductoisomerase: ilvC.
(4) (R)-2,3-Dihydroxy-3-methylbutanoate => 3-Methyl-2-oxobutanoic acid. (R)-2,3-Dihydroxy-3-methylbutanoate <=> 3-Methyl-2-oxobutanoic acid + H2O (R04441, EC 4.2.1.9). Catalysed by dihydroxy-acid dehydratase: ilvD (E7Y32_11600).
(5) 3-Methyl-2-oxobutanoic acid <=> L-Valine. Reaction R01214.
(6) New starting compound: 2-Oxobutanoate => (S)-2-Aceto-2-hydroxybutanoate. Pyruvate + 2-Oxobutanoate <=> (S)-2-Aceto-2-hydroxybutanoate + CO2 (R08648, EC 2.2.1.6). Catalysed by acetolactate synthase I/II/III large subunit: E7Y32_01995; acetolactate synthase I/III small subunit: ilvN.
(7) (S)-2-Aceto-2-hydroxybutanoate <=> (R)-3-Hydroxy-3-methyl-2-oxopentanoate (R05069, EC 1.1.1.86). Catalysed by ketol-acid reductoisomerase: ilvC.
(8) (R)-3-Hydroxy-3-methyl-2-oxopentanoate => (R)-2,3-Dihydroxy-3-methylpentanoate. (R)-2,3-Dihydroxy-3-methylpentanoate + NADP+ <=> (R)-3-Hydroxy-3-methyl-2-oxopentanoate + NADPH + H+ (R05068, EC 1.1.1.86). Catalysed by ketol-acid reductoisomerase: ilvC.
(9) (R)-2,3-Dihydroxy-3-methylpentanoate => (S)-3-Methyl-2-oxopentanoic acid. (R)-2,3-Dihydroxy-3-methylpentanoate <=> (S)-3-Methyl-2-oxopentanoic acid + H2O (R05070, EC 4.2.1.9). Catalysed by dihydroxy-acid dehydratase: ilvD.
(10) (S)-3-Methyl-2-oxopentanoic acid <=> L-Isoleucine. Reaction R02199.

## Leucine biosynthesis, 2-oxoisovalerate => 2-oxoisocaproate (module M00432, complete in this genome)
(1) 3-Methyl-2-oxobutanoic acid + Acetyl-CoA => alpha-Isopropylmalate. alpha-Isopropylmalate + CoA <=> Acetyl-CoA + 3-Methyl-2-oxobutanoic acid + H2O (R01213, EC 2.3.3.13). Catalysed by 2-isopropylmalate synthase: leuA (E7Y32_13285).
(2) alpha-Isopropylmalate => (2R,3S)-3-Isopropylmalate. alpha-Isopropylmalate <=> 2-Isopropylmaleate + H2O (R03968, EC 4.2.1.33). Catalysed by 3-isopropylmalate/(R)-2-methylmalate dehydratase large subunit: leuC (E7Y32_11720); 3-isopropylmalate/(R)-2-methylmalate dehydratase small subunit: leuD (E7Y32_11725). Then: (2R,3S)-3-Isopropylmalate <=> 2-Isopropylmaleate + H2O (R04001, EC 4.2.1.33). Catalysed by 3-isopropylmalate/(R)-2-methylmalate dehydratase large subunit: leuC; 3-isopropylmalate/(R)-2-methylmalate dehydratase small subunit: leuD.
(3) (2R,3S)-3-Isopropylmalate => 4-Methyl-2-oxopentanoate. Reaction R04426 then R01652.

## Further reactions
L-Glutamate => N-Acetyl-L-glutamate. Acetyl-CoA + L-Glutamate <=> CoA + N-Acetyl-L-glutamate (R00259, EC 2.3.1.1). Catalysed by amino-acid N-acetyltransferase: E7Y32_04650.
N-Acetyl-L-glutamate => N-Acetyl-L-glutamate 5-phosphate. ATP + N-Acetyl-L-glutamate <=> ADP + N-Acetyl-L-glutamate 5-phosphate (R02649, EC 2.7.2.8). Catalysed by acetylglutamate kinase: argB (E7Y32_15595).
(R)-2-Methylmalate => 2-Methylmaleate. (R)-2-Methylmalate <=> 2-Methylmaleate + H2O (R03896, EC 4.2.1.35). Catalysed by 3-isopropylmalate/(R)-2-methylmalate dehydratase large subunit: leuC; 3-isopropylmalate/(R)-2-methylmalate dehydratase small subunit: leuD.
2-Methylmaleate => D-erythro-3-Methylmalate. 2-Methylmaleate + H2O <=> D-erythro-3-Methylmalate (R03898, EC 4.2.1.35). Catalysed by 3-isopropylmalate/(R)-2-methylmalate dehydratase large subunit: leuC; 3-isopropylmalate/(R)-2-methylmalate dehydratase small subunit: leuD.
Oxaloacetate + Acetyl-CoA => Citrate. Citrate + CoA <=> Acetyl-CoA + H2O + Oxaloacetate (R00351, EC 2.3.3.5). Catalysed by 2-methylcitrate synthase: E7Y32_15430.
4-Phospho-L-aspartate => L-Aspartate 4-semialdehyde. L-Aspartate 4-semialdehyde + Orthophosphate + NADP+ <=> 4-Phospho-L-aspartate + NADPH + H+ (R02291, EC 1.2.1.11). Catalysed by aspartate-semialdehyde dehydrogenase: asd (E7Y32_09010).
Links 2-Oxoglutarate + L-Phenylalanine and L-Glutamate + Phenylpyruvate. L-Phenylalanine + 2-Oxoglutarate <=> Phenylpyruvate + L-Glutamate (R00694, EC 2.6.1.1). Catalysed by aspartate aminotransferase: E7Y32_16035.
Links 2-Oxoglutarate + L-Tyrosine and L-Glutamate + 3-(4-Hydroxyphenyl)pyruvate. L-Tyrosine + 2-Oxoglutarate <=> 3-(4-Hydroxyphenyl)pyruvate + L-Glutamate (R00734, EC 2.6.1.1). Catalysed by aspartate aminotransferase: E7Y32_16035.
2-Oxoglutarate => Succinyl-CoA. 2-Oxoglutarate + CoA + NAD+ <=> Succinyl-CoA + CO2 + NADH + H+ (R08549, EC 1.2.1.105). Catalysed by dihydrolipoyl dehydrogenase: lpdA (E7Y32_15005); multifunctional 2-oxoglutarate metabolism enzyme: E7Y32_10980.
2-Oxoadipate => Glutaryl-CoA. 2-Oxoadipate + CoA + NAD+ <=> Glutaryl-CoA + CO2 + NADH + H+ (R01933, EC 1.2.1.-). Catalysed by dihydrolipoyl dehydrogenase: lpdA.
2-Oxoadipate <=> L-2-Aminoadipate. L-2-Aminoadipate + 2-Oxoglutarate <=> 2-Oxoadipate + L-Glutamate (R01939, EC 2.6.1.39). Catalysed by 2-aminoadipate transaminase: E7Y32_05915.
Pyruvate => Acetyl-CoA. Pyruvate + CoA + NAD+ <=> Acetyl-CoA + CO2 + NADH + H+ (R00209, EC 1.2.1.104). Catalysed by pyruvate dehydrogenase E1 component subunit alpha: pdhA (E7Y32_03635); pyruvate dehydrogenase E1 component subunit beta: E7Y32_03640; pyruvate dehydrogenase E1 component: aceE (E7Y32_11985); dihydrolipoyl dehydrogenase: lpdA; pyruvate dehydrogenase E2 component (dihydrolipoyllysine-residue acetyltransferase): sucB (E7Y32_15010).
3-Methyl-2-oxobutanoic acid => 2-Methylpropanoyl-CoA. 3-Methyl-2-oxobutanoic acid + CoA + NAD+ <=> 2-Methylpropanoyl-CoA + CO2 + NADH + H+ (R01210, EC 1.2.1.25). Catalysed by 2-oxoisovalerate dehydrogenase E1 component subunit alpha: pdhA (E7Y32_00030), pdhA (E7Y32_05850), pdhA (E7Y32_08455); dihydrolipoyl dehydrogenase: lpdA; 2-oxoisovalerate dehydrogenase E2 component (dihydrolipoyl transacylase): E7Y32_05860, E7Y32_08465.
(S)-3-Methyl-2-oxopentanoic acid => (S)-2-Methylbutanoyl-CoA. (S)-3-Methyl-2-oxopentanoic acid + CoA + NAD+ <=> (S)-2-Methylbutanoyl-CoA + CO2 + NADH + H+ (R03171, EC 1.2.1.25). Catalysed by 2-oxoisovalerate dehydrogenase E1 component subunit alpha: pdhA; dihydrolipoyl dehydrogenase: lpdA; 2-oxoisovalerate dehydrogenase E2 component (dihydrolipoyl transacylase): E7Y32_05860, E7Y32_08465.
Oxaloacetate <=> L-Aspartate. L-Aspartate + 2-Oxoglutarate <=> Oxaloacetate + L-Glutamate (R00355, EC 2.6.1.1). Catalysed by aspartate aminotransferase: E7Y32_16035.
alpha-Isopropylmalate => (2R,3S)-3-Isopropylmalate. (2R,3S)-3-Isopropylmalate <=> alpha-Isopropylmalate (R10170, EC 4.2.1.33). Catalysed by 3-isopropylmalate/(R)-2-methylmalate dehydratase large subunit: leuC; 3-isopropylmalate/(R)-2-methylmalate dehydratase small subunit: leuD.
4-Methyl-2-oxopentanoate => 3-Methylbutanoyl-CoA. 4-Methyl-2-oxopentanoate + CoA + NAD+ <=> 3-Methylbutanoyl-CoA + CO2 + NADH + H+ (R01651, EC 1.2.1.25). Catalysed by 2-oxoisovalerate dehydrogenase E1 component subunit alpha: pdhA; dihydrolipoyl dehydrogenase: lpdA; 2-oxoisovalerate dehydrogenase E2 component (dihydrolipoyl transacylase): E7Y32_05860, E7Y32_08465.
L-Alanine <=> Pyruvate. L-Alanine + Glyoxylate <=> Pyruvate + Glycine (R00369, EC 2.6.1.-). Catalysed by 2-aminoadipate transaminase: E7Y32_05915.
2-(2'-Methylthio)ethylmalic acid <=> 3-(2'-Methylthio)ethylmalic acid (R08620, EC 4.2.1.170). Catalysed by 3-isopropylmalate/(R)-2-methylmalate dehydratase large subunit: leuC.
2-(3'-Methylthio)propylmalic acid <=> 3-(3'-Methylthio)propylmalic acid (R08624, EC 4.2.1.170). Catalysed by 3-isopropylmalate/(R)-2-methylmalate dehydratase large subunit: leuC.
2-(4'-Methylthio)butylmalic acid <=> 3-(4'-Methylthio)butylmalic acid (R08628, EC 4.2.1.170). Catalysed by 3-isopropylmalate/(R)-2-methylmalate dehydratase large subunit: leuC.
2-(5'-Methylthio)pentylmalic acid <=> 3-(5'-Methylthio)pentylmalic acid (R08634, EC 4.2.1.170). Catalysed by 3-isopropylmalate/(R)-2-methylmalate dehydratase large subunit: leuC.
2-(6'-Methylthio)hexylmalic acid <=> 3-(6'-Methylthio)hexylmalic acid (R08641, EC 4.2.1.170). Catalysed by 3-isopropylmalate/(R)-2-methylmalate dehydratase large subunit: leuC.
2-(7'-Methylthio)heptylmalic acid <=> 3-(7'-Methylthio)heptylmalic acid (R08645, EC 4.2.1.170). Catalysed by 3-isopropylmalate/(R)-2-methylmalate dehydratase large subunit: leuC.

## Modules complete in this genome
Valine/isoleucine biosynthesis, pyruvate => valine / 2-oxobutanoate => isoleucine (M00019)
Citrate cycle, first carbon oxidation, oxaloacetate => 2-oxoglutarate (M00010)
Citrate cycle, second carbon oxidation, 2-oxoglutarate => oxaloacetate (M00011)
Leucine biosynthesis, 2-oxoisovalerate => 2-oxoisocaproate (M00432)
Pyruvate oxidation, pyruvate => acetyl-CoA (M00307)
